One subsystem of Ruminococcus gnavus ATCC 29149 (medlocklab/iterative_pfba), a genome-scale metabolic model of Mediterraneibacter gnavus ATCC 29149: 17 reactions and 22 genes.
The model file names no subsystems; reactions are grouped by the subsystem or pathway that their identifiers have in BiGG, VMH, KEGG or MetaCyc, so a group may be only a fragment of its pathway.

1. acetyl-CoA:L-serine O-acetyltransferase, EC 2.3.1.30
   Acetyl-CoA + L-Serine => CoA + O-Acetyl-L-serine  (cytosol)
   Genes: 411470__SBML_DOT)SBML_DOT__peg_._242

2. O3-acetyl-L-serine:hydrogen-sulfide 2-amino-2-carboxyethyltransferase, EC 2.5.1.47, 2.5.1.65
   H2S + O-Acetyl-L-serine => Acetate + L-Cysteine  (cytosol)
   Genes: 411470__SBML_DOT)SBML_DOT__peg_._225

3. S-Adenosyl-L-homocysteine homocysteinylribohydrolase, EC 3.2.2.9
   H2O + S-Adenosyl-homocysteine <=> Adenine + S-Ribosylhomocysteine  (cytosol)
   Genes: (411470__SBML_DOT)SBML_DOT__peg_._1126 or 411470__SBML_DOT)SBML_DOT__peg_._610 or 411470__SBML_DOT)SBML_DOT__peg_._616) and (411470__SBML_DOT)SBML_DOT__peg_._1126 or 411470__SBML_DOT)SBML_DOT__peg_._610 or 411470__SBML_DOT)SBML_DOT__peg_._616)

4. Methylthioadenosine methylthioribohydrolase, EC 3.2.2.16, 3.2.2.9
   H2O + 5-Methylthioadenosine <=> Adenine + 5-Methylthio-D-ribose  (cytosol)
   Genes: (411470__SBML_DOT)SBML_DOT__peg_._1126 or 411470__SBML_DOT)SBML_DOT__peg_._610 or 411470__SBML_DOT)SBML_DOT__peg_._616) and (411470__SBML_DOT)SBML_DOT__peg_._1126 or 411470__SBML_DOT)SBML_DOT__peg_._610 or 411470__SBML_DOT)SBML_DOT__peg_._616)

5. Acetyl-CoA:L-homoserine O-acetyltransferase, EC 2.3.1.31
   Acetyl-CoA + L-Homoserine => CoA + O-Acetyl-L-homoserine  (cytosol)
   Genes: 411470__SBML_DOT)SBML_DOT__peg_._58

6. O-acetyl-L-homoserine acetate-lyase (L-homocysteine forming)
   H2S2O3 + O-Acetyl-L-homoserine + trdrd => Acetate + H+ + Sulfite + Homocysteine + trdox  (cytosol)
   Genes: 411470__SBML_DOT)SBML_DOT__peg_._2561 or 411470__SBML_DOT)SBML_DOT__peg_._323

7. 3-Mercaptopyruvate:cyanide sulfurtransferase, EC 2.8.1.2
   Sulfite + Mercaptopyruvate <=> Pyruvate + H2S2O3  (cytosol)
   Genes: 411470__SBML_DOT)SBML_DOT__peg_._2949

8. 3-sulfolactate bisulfite-lyase, EC 4.4.1.24
   3-Sulfolactate <=> Pyruvate + Sulfite  (cytosol)
   Genes: 411470__SBML_DOT)SBML_DOT__peg_._3325

9. 5-Methyltetrahydrofolate:L-homocysteine S-methyltransferase, EC 2.1.1.13
   Homocysteine + 5-Methyltetrahydrofolate <=> L-Methionine + Tetrahydrofolate  (cytosol)
   Genes: 411470__SBML_DOT)SBML_DOT__peg_._874 or 411470__SBML_DOT)SBML_DOT__peg_._875

10. ATP:L-methionine S-adenosyltransferase, EC 2.5.1.6
   H2O + ATP + L-Methionine => Phosphate + PPi + S-Adenosyl-L-methionine + H+  (cytosol)
   Genes: 411470__SBML_DOT)SBML_DOT__peg_._2031 or 411470__SBML_DOT)SBML_DOT__peg_._2679 or 411470__SBML_DOT)SBML_DOT__peg_._396

11. O-acetyl-L-homoserine:hydrogen sulfide S-(3-amino-3-carboxypropyl)transferase, EC 2.5.1.49, 4.2.99.10
   H2S + O-Acetyl-L-homoserine => Acetate + Homocysteine  (cytosol)
   Genes: 411470__SBML_DOT)SBML_DOT__peg_._2561 or 411470__SBML_DOT)SBML_DOT__peg_._323

12. 3-Mercaptolactate:NAD+ oxidoreductase, EC 1.1.1.27
   NAD + 3-Mercaptolactate <=> NADH + H+ + Mercaptopyruvate  (cytosol)
   Genes: 411470__SBML_DOT)SBML_DOT__peg_._2108 or 411470__SBML_DOT)SBML_DOT__peg_._276 or 411470__SBML_DOT)SBML_DOT__peg_._800

13. rxn01905, EC 1.4.1.-
   H2O + NAD + 3-Sulfinoalanine <=> NADH + NH3 + H+ + 3-Sulfinopyruvate  (cytosol)
   Genes: 411470__SBML_DOT)SBML_DOT__peg_._1917

14. S-Adenosylmethioninamine:putrescine 3-aminopropyltransferase, EC 2.5.1.16
   Putrescine + S-Adenosylmethioninamine => H+ + 5-Methylthioadenosine + Spermidine  (cytosol)
   Genes: 411470__SBML_DOT)SBML_DOT__peg_._2595

15. Succinyl-CoA:L-homoserine O-succinyltransferase, EC 2.3.1.46
   Succinyl-CoA + L-Homoserine => CoA + O-Succinyl-L-homoserine  (cytosol)
   Genes: 411470__SBML_DOT)SBML_DOT__peg_._272

16. O4-succinyl-L-homoserine:hydrogen sulfide S-(3-amino-3-carboxypropyl)transferase, EC 2.5.1.-, 2.5.1.48
   H2S + O-Succinyl-L-homoserine => Succinate + Homocysteine  (cytosol)
   Genes: 411470__SBML_DOT)SBML_DOT__peg_._2561 or 411470__SBML_DOT)SBML_DOT__peg_._323

17. S-Adenosyl-L-homocysteine hydrolase, EC 3.3.1.1
   H2O + S-Adenosyl-homocysteine => Adenosine + Homocysteine  (cytosol)

Genes: 411470__SBML_DOT, SBML_DOT__peg_._242, SBML_DOT__peg_._1126, SBML_DOT__peg_._610, SBML_DOT__peg_._616, SBML_DOT__peg_._225, SBML_DOT__peg_._2561, SBML_DOT__peg_._323, SBML_DOT__peg_._2031, SBML_DOT__peg_._2679, SBML_DOT__peg_._396, SBML_DOT__peg_._2949, SBML_DOT__peg_._58, SBML_DOT__peg_._2108, SBML_DOT__peg_._276, SBML_DOT__peg_._800, SBML_DOT__peg_._3325, SBML_DOT__peg_._1917, SBML_DOT__peg_._874, SBML_DOT__peg_._875, SBML_DOT__peg_._2595, SBML_DOT__peg_._272

Subsystem: Cysteine and methionine metabolism